One subsystem of KBase model GCF_001262035.1, a genome-scale metabolic model of Aggregatibacter aphrophilus: 7 reactions and 8 genes.
The model file names no subsystems; reactions are grouped by the subsystem or pathway that their identifiers have in BiGG, VMH, KEGG or MetaCyc, so a group may be only a fragment of its pathway.

1. 4-hydroxy-2-oxoglutarate glyoxylate-lyase (pyruvate-forming), EC 4.1.3.16, 4.1.3.42
   4-Hydroxy-2-oxoglutarate ⇌ Pyruvate + Glyoxalate  (cytosol)
   Genes: ADJ80_RS04625

2. Glycolate:NADP+ oxidoreductase, EC 1.1.1.26, 1.1.1.79
   NADP + Glycolate ⇌ NADPH + Glyoxalate + H+  (cytosol)
   Genes: ADJ80_RS07525

3. Glycolate:NAD+ oxidoreductase, EC 1.1.1.26, 1.1.1.29, 1.1.99.14
   NAD + Glycolate ⇌ NADH + Glyoxalate + H+  (cytosol)
   Genes: ADJ80_RS07525

4. 10-Formyltetrahydrofolate amidohydrolase, EC 3.5.1.10
   H2O + 10-Formyltetrahydrofolate → Formate + H+ + Tetrahydrofolate  (cytosol)
   Genes: ADJ80_RS08505

5. Formate:NAD+ oxidoreductase, EC 1.17.1.9, 1.2.1.2
   NAD + Formate → NADH + CO2  (cytosol)
   Genes: (ADJ80_RS09360 and ADJ80_RS09365) or ADJ80_RS09370 or ADJ80_RS09355

6. 2-Phosphoglycolate phosphohydrolase, EC 3.1.3.18
   H2O + 2-Phosphoglycolate → Phosphate + Glycolate  (cytosol)
   Genes: ADJ80_RS02360

7. hydroxypyruvate carboxy-lyase (glycolaldehyde-forming), EC 4.1.1.40
   CO2 + Glycolaldehyde → H+ + Hydroxypyruvate  (cytosol)

Subsystem: Glyoxylate and dicarboxylate metabolism